Pathway: Degradation of aromatic compounds - Kluyvera intermedia
KEGG pathway kie01220
Organism: Kluyvera intermedia (Prokaryotes > Bacteria > Enterobacteria > Kluyvera)
Genes are placed on KEGG's reference pathway by orthology. The organism may not use every step.
Class: Pathway map

Microorganisms are known to be capable of degrading diverse chemical substances including man-made chemicals in the environment that are mostly aromatic compounds. This diagram illustrates combination patterns of reaction modules for biodegradation of aromatic compounds, consisting of three main types of ring dihydroxylation modules, followed by meta- or ortho-cleavage modules, together with an optional preprocessing module for converting methyl group to carboxyl group on the aromatic ring.

Homoprotocatechuate degradation, homoprotocatechuate => 2-oxohept-3-enedioate (module M00533, complete in this genome):
Step 1: 3,4-Dihydroxyphenylacetate => 2-Hydroxy-5-carboxymethylmuconate semialdehyde. 3,4-Dihydroxyphenylacetate + Oxygen <=> 2-Hydroxy-5-carboxymethylmuconate semialdehyde (R03303, EC 1.13.11.15). Catalysed by 3,4-dihydroxyphenylacetate 2,3-dioxygenase: hpcB (NCTC12125_02700).
Step 2: 2-Hydroxy-5-carboxymethylmuconate semialdehyde => 5-Carboxymethyl-2-hydroxymuconate. 2-Hydroxy-5-carboxymethylmuconate semialdehyde + NAD+ + H2O <=> 5-Carboxymethyl-2-hydroxymuconate + NADH + H+ (R04418, EC 1.2.1.60). Catalysed by 5-carboxymethyl-2-hydroxymuconic-semialdehyde dehydrogenase: betB (NCTC12125_02701).
Step 3: 5-Carboxymethyl-2-hydroxymuconate <=> 5-Carboxy-2-oxohept-3-enedioate (R04379, EC 5.3.3.10). Catalysed by 5-carboxymethyl-2-hydroxymuconate isomerase: hpcD (NCTC12125_02699).
Step 4: 5-Carboxy-2-oxohept-3-enedioate => 2-Hydroxyhepta-2,4-dienedioate. 5-Carboxy-2-oxohept-3-enedioate <=> 2-Hydroxyhepta-2,4-dienedioate + CO2 (R04380, EC 4.1.1.68). Catalysed by 5-oxopent-3-ene-1,2,5-tricarboxylate decarboxylase / 2-hydroxyhepta-2,4-diene-1,7-dioate isomerase: hpcE_1 (NCTC12125_02702), hpcE_2 (NCTC12125_02703).
Step 5: 2-Hydroxyhepta-2,4-dienedioate => 2-Oxohept-3-enedioate. 2-Oxohept-3-enedioate <=> 2-Hydroxyhepta-2,4-dienedioate (R04134, EC 5.3.3.-). Catalysed by 5-oxopent-3-ene-1,2,5-tricarboxylate decarboxylase / 2-hydroxyhepta-2,4-diene-1,7-dioate isomerase: hpcE_1, hpcE_2.

Catechol ortho-cleavage, catechol => 3-oxoadipate (module M00568, complete in this genome):
Step 1: Catechol => cis,cis-Muconate. Catechol + Oxygen <=> cis,cis-Muconate (R00817, EC 1.13.11.1). Catalysed by catechol 1,2-dioxygenase: catA (NCTC12125_01051).
Step 2: cis,cis-Muconate <=> (S)-5-Oxo-2,5-dihydrofuran-2-acetate (R06989, EC 5.5.1.1). Catalysed by muconate cycloisomerase: catB_2 (NCTC12125_01049).
Step 3: (S)-5-Oxo-2,5-dihydrofuran-2-acetate <=> 2-Oxo-2,3-dihydrofuran-5-acetate (R06990, EC 5.3.3.4). Catalysed by muconolactone D-isomerase: catC (NCTC12125_01050).
Step 4: 2-Oxo-2,3-dihydrofuran-5-acetate => 3-Oxoadipate. 2-Oxo-2,3-dihydrofuran-5-acetate + H2O <=> 3-Oxoadipate (R02991, EC 3.1.1.24). Catalysed by 3-oxoadipate enol-lactonase: catD (NCTC12125_01264).

Further reactions:
* 2-Hydroxymuconate <=> gamma-Oxalocrotonate (R03966, EC 5.3.2.6). Catalysed by 4-oxalocrotonate tautomerase: pptA (NCTC12125_01338).
* Acetaldehyde => Acetyl-CoA. Acetaldehyde + CoA + NAD+ <=> Acetyl-CoA + NADH + H+ (R00228, EC 1.2.1.10). Catalysed by acetaldehyde dehydrogenase / alcohol dehydrogenase: adhE_1 (NCTC12125_01110), adhE_2 (NCTC12125_01111).
* 2-Hydroxy-5-methyl-cis,cis-muconate <=> 2-Oxo-5-methyl-cis-muconate (R05389, EC 5.3.2.6). Catalysed by 4-oxalocrotonate tautomerase: pptA.
* 4-Methylcatechol => 3-Methyl-cis,cis-hexadienedioate. 4-Methylcatechol + Oxygen <=> 3-Methyl-cis,cis-hexadienedioate (R05299, EC 1.13.11.1). Catalysed by catechol 1,2-dioxygenase: catA.
* 3-Methyl-cis,cis-hexadienedioate <=> 3-Methylmuconolactone (R09229, EC 5.5.1.1). Catalysed by muconate cycloisomerase: catB_2.
* 3,4-Dihydroxybenzoate => 3-Carboxy-cis,cis-muconate. 3,4-Dihydroxybenzoate + Oxygen <=> 3-Carboxy-cis,cis-muconate (R01631, EC 1.13.11.3). Catalysed by protocatechuate 3,4-dioxygenase, alpha subunit: pcaG (NCTC12125_01234); protocatechuate 3,4-dioxygenase, beta subunit: pcaH (NCTC12125_01235).
* 3-Carboxy-cis,cis-muconate => 2-Carboxy-2,5-dihydro-5-oxofuran-2-acetate. 2-Carboxy-2,5-dihydro-5-oxofuran-2-acetate <=> 3-Carboxy-cis,cis-muconate (R03307, EC 5.5.1.2). Catalysed by 3-carboxy-cis,cis-muconate cycloisomerase: pcaB (NCTC12125_01263).
* 2-Carboxy-2,5-dihydro-5-oxofuran-2-acetate => 2-Oxo-2,3-dihydrofuran-5-acetate. 2-Carboxy-2,5-dihydro-5-oxofuran-2-acetate <=> 2-Oxo-2,3-dihydrofuran-5-acetate + CO2 (R03470, EC 4.1.1.44). Catalysed by 4-carboxymuconolactone decarboxylase: NCTC12125_01265, NCTC12125_01516, NCTC12125_03670.
* 4-Hydroxybenzoate => 3,4-Dihydroxybenzoate. 4-Hydroxybenzoate + Oxygen + NADPH + H+ <=> 3,4-Dihydroxybenzoate + NADP+ + H2O (R01298, EC 1.14.13.2). Catalysed by p-hydroxybenzoate 3-monooxygenase: pobA (NCTC12125_03101).
* Phenol => 4-Hydroxybenzoate. 4-Hydroxybenzoate <=> Phenol + CO2 (R01238, EC 4.1.1.61). Catalysed by vanillate/4-hydroxybenzoate decarboxylase subunit C: bsdC (NCTC12125_04949); flavin prenyltransferase: pad1_1 (NCTC12125_00366), pad1_2 (NCTC12125_04948); vanillate/4-hydroxybenzoate decarboxylase subunit D: bsdD (NCTC12125_04950).
* 4-Hydroxyphenylacetate => 3,4-Dihydroxyphenylacetate. 4-Hydroxyphenylacetate + Oxygen + NADH + H+ <=> 3,4-Dihydroxyphenylacetate + NAD+ + H2O (R02698, EC 1.14.14.9). Catalysed by 4-hydroxyphenylacetate 3-monooxygenase: hpaB_1 (NCTC12125_02693), hpaB_2 (NCTC12125_02694); flavin reductase (NADH): hpaC (NCTC12125_02692).
* 1-Hydroxymethylnaphthalene => 1-Naphthaldehyde. 1-Hydroxymethylnaphthalene + NAD+ <=> 1-Naphthaldehyde + NADH + H+ (R06917, EC 1.1.1.1). Catalysed by S-(hydroxymethyl)glutathione dehydrogenase / alcohol dehydrogenase: frmA (NCTC12125_01228); acetaldehyde dehydrogenase / alcohol dehydrogenase: adhE_1, adhE_2; alcohol dehydrogenase, propanol-preferring: adhP (NCTC12125_01311); alcohol dehydrogenase: adhB_1 (NCTC12125_03701), adhB_2 (NCTC12125_03969).
* (2-Naphthyl)methanol => 2-Naphthaldehyde. (2-Naphthyl)methanol + NAD+ <=> 2-Naphthaldehyde + NADH + H+ (R06927, EC 1.1.1.1). Catalysed by S-(hydroxymethyl)glutathione dehydrogenase / alcohol dehydrogenase: frmA; acetaldehyde dehydrogenase / alcohol dehydrogenase: adhE_1, adhE_2; alcohol dehydrogenase, propanol-preferring: adhP; alcohol dehydrogenase: adhB_1, adhB_2.

Modules complete in this genome:
* Homoprotocatechuate degradation, homoprotocatechuate => 2-oxohept-3-enedioate (M00533)
* Catechol ortho-cleavage, catechol => 3-oxoadipate (M00568)
